ecModel_batch (SysBioChalmers/EnzymeConstrained_humanModels): Galactose metabolism
Organism: Homo sapiens
50 reactions and 20 genes.

- ATP + galactose -> pmet_HMR_4130 in the cytosol. (arm), encoded by GALK1 or GALK2.
- pmet_HMR_4130 [cytosol] + 3.1928e-05 prot_P51570 [extracellular] -> ADP [cytosol] + alpha-D-galactose-1-phosphate [cytosol]. (No1), encoded by GALK1.
- alpha-D-galactose-1-phosphate [cytosol] + UTP [cytosol] + 2.8345e-06 prot_P07902 [extracellular] -> PPi [cytosol] + UDP-galactose [cytosol]. (No1), encoded by GALT.
- UDP-galactose [cytosol] + 4.4587e-09 prot_Q14376 [extracellular] -> UDP-glucose [cytosol]. (No1), encoded by GALE.
- galactose-1-phosphate [cytosol] + UDP-glucose [cytosol] + 2.8345e-06 prot_P07902 [extracellular] -> glucose-1-phosphate [cytosol] + UDP-galactose [cytosol]. (No1), encoded by GALT.
- glucose-1-phosphate [cytosol] + UTP [cytosol] + 2.9728e-06 prot_Q16851 [extracellular] -> PPi [cytosol] + UDP-glucose [cytosol]. (No1), encoded by UGP2.
- UDP-glucose [cytosol] + 4.4587e-09 prot_Q14376 [extracellular] -> UDP-galactose [cytosol]. (reversible) (No1), encoded by GALE.
- glucose-1-phosphate [cytosol] + UDP-galactose [cytosol] + 9.8155e-07 prot_P07902 [extracellular] -> alpha-D-galactose-1-phosphate [cytosol] + UDP-glucose [cytosol]. (No1), encoded by GALT.
- alpha-D-galactose-1-phosphate [cytosol] + UDP-glucose [cytosol] + 2.8345e-06 prot_P07902 [extracellular] -> glucose-1-phosphate [cytosol] + UDP-galactose [cytosol]. (reversible) (No1), encoded by GALT.
- pmet_HMR_4130 [cytosol] + 0.00011111 prot_Q01415 [extracellular] -> ADP [cytosol] + alpha-D-galactose-1-phosphate [cytosol]. (No2), encoded by GALK2.
- H2O + sucrose -> pmet_HMR_4303 in the extracellular. (arm), encoded by GAA or GANC.
- 3.2873e-07 prot_P10253 + pmet_HMR_4303 -> fructose + glucose in the extracellular. (No1), encoded by GAA.
- 3.2873e-07 prot_Q8TET4 + pmet_HMR_4303 -> fructose + glucose in the extracellular. (No2), encoded by GANC.
- ATP + galactose -> pmet_HMR_4414 in the cytosol. (arm), encoded by GALK1 or GALK2 or FAM227B.
- 3.1928e-05 prot_P51570 [extracellular] + pmet_HMR_4414 [cytosol] -> ADP [cytosol] + galactose-1-phosphate [cytosol]. (No1), encoded by GALK1.
- 0.00011111 prot_Q01415 [extracellular] + pmet_HMR_4414 [cytosol] -> ADP [cytosol] + galactose-1-phosphate [cytosol]. (No2), encoded by GALK2.
- pmet_HMR_4414 [cytosol] + 3.1928e-05 prot_Q96M60 [extracellular] -> ADP [cytosol] + galactose-1-phosphate [cytosol]. (No3), encoded by FAM227B.
- H2O + lactose -> pmet_HMR_4415 in the extracellular. (arm), encoded by GLB1L or GLB1.
- pmet_HMR_4415 + 8.2183e-06 prot_Q6UWU2 -> galactose + glucose in the extracellular. (No1), encoded by GLB1L.
- pmet_HMR_4415 + 4.4092e-08 prot_P16278 -> galactose + glucose in the extracellular. (No2), encoded by GLB1.
- galactosylglycerol + H2O -> pmet_HMR_4416 in the extracellular. (arm), encoded by GLA or GLB1 or RPL36A.
- pmet_HMR_4416 + 2.7778e-11 prot_P06280 -> galactose + glycerol in the extracellular. (No1), encoded by GLA.
- 1.9069e-06 prot_P16278 + pmet_HMR_4416 -> galactose + glycerol in the extracellular. (No2), encoded by GLB1.
- pmet_HMR_4416 + 2.7778e-11 prot_P83881 -> galactose + glycerol in the extracellular. (No3), encoded by RPL36A.
- glucose + UDP-galactose -> pmet_HMR_7674 in the Golgi apparatus. (arm), encoded by B4GALT1 or B4GALT2.
- pmet_HMR_7674 [Golgi apparatus] + 5.4616e-08 prot_P15291 [extracellular] -> lactose [Golgi apparatus] + UDP [Golgi apparatus]. (No1), encoded by B4GALT1.
- pmet_HMR_7674 [Golgi apparatus] + 5.4616e-08 prot_O60909 [extracellular] -> lactose [Golgi apparatus] + UDP [Golgi apparatus]. (No2), encoded by B4GALT2.
- ATP [cytosol] + D-tagatose [cytosol] + 2.5025e-05 prot_P50053 [extracellular] -> ADP [cytosol] + D-tagatose-6-phosphate [cytosol]. (No1), encoded by KHK.
- D-tagatose-6-phosphate + ITP -> pmet_HMR_4775 in the cytosol. (arm), encoded by PFKP or PFKL or PFKM.
- 7.7809e-07 prot_Q01813 [extracellular] + pmet_HMR_4775 [cytosol] -> IDP [cytosol] + tagatose-1,6-bisphosphate [cytosol]. (No1), encoded by PFKP.
- IDP + tagatose-1,6-bisphosphate -> pmet_HMR_4775_REV in the cytosol. (reversible) (arm), encoded by PFKP or PFKL or PFKM.
- 7.7809e-07 prot_Q01813 [extracellular] + pmet_HMR_4775_REV [cytosol] -> D-tagatose-6-phosphate [cytosol] + ITP [cytosol]. (reversible) (No1), encoded by PFKP.
- D-tagatose-6-phosphate -> pmet_HMR_8762 in the cytosol. (arm), encoded by ALDOC or ALDOA.
- 4.6529e-06 prot_P09972 [extracellular] + pmet_HMR_8762 [cytosol] -> DHAP [cytosol] + glyceraldehyde [cytosol]. (No1), encoded by ALDOC.
- DHAP + glyceraldehyde -> pmet_HMR_8762_REV in the cytosol. (reversible) (arm), encoded by ALDOC or ALDOA.
- 4.6529e-06 prot_P09972 [extracellular] + pmet_HMR_8762_REV [cytosol] -> D-tagatose-6-phosphate [cytosol]. (reversible) (No1), encoded by ALDOC.
- CTP + D-tagatose-6-phosphate -> pmet_HMR_4774_REV in the cytosol. (reversible) (arm), encoded by PFKP or PFKL or PFKM.
- 7.7809e-07 prot_Q01813 [extracellular] + pmet_HMR_4774_REV [cytosol] -> CDP [cytosol] + tagatose-1,6-bisphosphate [cytosol]. (reversible) (No1), encoded by PFKP.
- CDP + tagatose-1,6-bisphosphate -> pmet_HMR_4774 in the cytosol. (arm), encoded by PFKP or PFKL or PFKM.
- 7.7809e-07 prot_Q01813 [extracellular] + pmet_HMR_4774 [cytosol] -> CTP [cytosol] + D-tagatose-6-phosphate [cytosol]. (No1), encoded by PFKP.
- 7.7809e-07 prot_P17858 [extracellular] + pmet_HMR_4774 [cytosol] -> CTP [cytosol] + D-tagatose-6-phosphate [cytosol]. (No2), encoded by PFKL.
- 7.7809e-07 prot_P08237 [extracellular] + pmet_HMR_4774 [cytosol] -> CTP [cytosol] + D-tagatose-6-phosphate [cytosol]. (No3), encoded by PFKM.
- 7.7809e-07 prot_P17858 [extracellular] + pmet_HMR_4774_REV [cytosol] -> CDP [cytosol] + tagatose-1,6-bisphosphate [cytosol]. (reversible) (No2), encoded by PFKL.
- 7.7809e-07 prot_P08237 [extracellular] + pmet_HMR_4774_REV [cytosol] -> CDP [cytosol] + tagatose-1,6-bisphosphate [cytosol]. (reversible) (No3), encoded by PFKM.
- 4.6529e-06 prot_P04075 [extracellular] + pmet_HMR_8762_REV [cytosol] -> D-tagatose-6-phosphate [cytosol]. (reversible) (No2), encoded by ALDOA.
- 4.6529e-06 prot_P04075 [extracellular] + pmet_HMR_8762 [cytosol] -> DHAP [cytosol] + glyceraldehyde [cytosol]. (No2), encoded by ALDOA.
- 7.7809e-07 prot_P17858 [extracellular] + pmet_HMR_4775_REV [cytosol] -> D-tagatose-6-phosphate [cytosol] + ITP [cytosol]. (reversible) (No2), encoded by PFKL.
- 7.7809e-07 prot_P08237 [extracellular] + pmet_HMR_4775_REV [cytosol] -> D-tagatose-6-phosphate [cytosol] + ITP [cytosol]. (reversible) (No3), encoded by PFKM.
- 7.7809e-07 prot_P17858 [extracellular] + pmet_HMR_4775 [cytosol] -> IDP [cytosol] + tagatose-1,6-bisphosphate [cytosol]. (No2), encoded by PFKL.
- 7.7809e-07 prot_P08237 [extracellular] + pmet_HMR_4775 [cytosol] -> IDP [cytosol] + tagatose-1,6-bisphosphate [cytosol]. (No3), encoded by PFKM.